Lactobacillus paracasei subsp. paracasei Lpp70 (Tjmoutinho/Lactobacillus): Alanine, aspartate and glutamate metabolism
Organism: Lacticaseibacillus paracasei subsp. paracasei Lpp70
14 reactions and 15 genes.
The model file names no subsystems; reactions are grouped by the subsystem or pathway that their identifiers have in BiGG, VMH, KEGG or MetaCyc, so a group may be only a fragment of its pathway.

- H2O + NADP + 4-Oxobutanoate → NADPH + Succinate + 2 H+ in the cytosol. Succinate-semialdehyde:NADP+ oxidoreductase (EC 1.2.1.16, 1.2.1.79), encoded by 1256198_._3_._peg_._302.
- H2O + N-Acetyl-L-aspartate ⇌ Acetate + L-Aspartate in the cytosol. N-Acetyl-L-aspartate amidohydrolase (EC 3.5.1.15), encoded by 1256198_._3_._peg_._1947.
- H2O + ATP + L-Aspartate + L-Glutamine → PPi + AMP + L-Glutamate + 2 H+ + L-Asparagine in the cytosol. L-aspartate:L-glutamine amido-ligase (AMP-forming) (EC 6.3.5.4), encoded by 1256198_._3_._peg_._2379.
- ATP + NH3 + L-Glutamate → ADP + Phosphate + L-Glutamine + H+ in the cytosol. L-Glutamate:ammonia ligase (ADP-forming) (EC 6.3.1.2), encoded by 1256198_._3_._peg_._1584.
- NADP + 2 L-Glutamate ⇌ NADPH + 2-Oxoglutarate + L-Glutamine + H+ in the cytosol. L-Glutamate:NADP+ oxidoreductase (transaminating) (EC 1.4.1.13), encoded by (1256198_._3_._peg_._234 or 1256198_._3_._peg_._235) and 1256198_._3_._peg_._233.
- H2O + NADP + L-Glutamate ⇌ NADPH + NH3 + 2-Oxoglutarate + H+ in the cytosol. L-Glutamate:NADP+ oxidoreductase (deaminating) (EC 1.4.1.3, 1.4.1.4), encoded by 1256198_._3_._peg_._460.
- 2-Oxoglutarate + L-Aspartate ⇌ L-Glutamate + Oxaloacetate in the cytosol. L-Aspartate:2-oxoglutarate aminotransferase (EC 2.6.1.1), encoded by 1256198_._3_._peg_._835.
- H2O + L-Asparagine → NH3 + L-Aspartate in the cytosol. L-Asparagine amidohydrolase (EC 3.5.1.1, 3.5.1.38), encoded by 1256198_._3_._peg_._2460.
- ATP + L-Aspartate + Citrulline ⇌ PPi + AMP + 2 H+ + L-Argininosuccinate in the cytosol. L-Citrulline:L-aspartate ligase (AMP-forming) (EC 6.3.4.5), encoded by 1256198_._3_._peg_._2485.
- L-Argininosuccinate ⇌ L-Arginine + Fumarate in the cytosol. 2-(Nomega-L-arginino)succinate arginine-lyase (fumarate-forming) (EC 4.3.2.1), encoded by 1256198_._3_._peg_._528.
- L-Aspartate ⇌ NH3 + Fumarate in the cytosol. L-Aspartate ammonia-lyase (EC 3.5.1.38, 4.3.1.1), encoded by 1256198_._3_._peg_._1868.
- H2O + NAD + 4-Oxobutanoate → NADH + Succinate + 2 H+ in the cytosol. Succinate-semialdehyde:NAD+ oxidoreductase (EC 1.2.1.16, 1.2.1.24), encoded by 1256198_._3_._peg_._302.
- H2O + 2 ATP + CO2 + NH3 ⇌ 2 ADP + Phosphate + 3 H+ + Carbamoylphosphate in the cytosol. Carbon-dioxide:ammonia ligase (ADP-forming,carbamate-phosphorylating) (EC 6.3.4.16, 6.3.4.16-), encoded by 1256198_._3_._peg_._1529.
- H2O + NAD + L-Alanine ⇌ NADH + NH3 + Pyruvate + H+ in the cytosol. L-Alanine:NAD+ oxidoreductase (deaminating) (EC 1.4.1.1), encoded by 1256198_._3_._peg_._1491.

Genes: 1256198_._3_._peg_._302, 1256198_._3_._peg_._2379, 1256198_._3_._peg_._528, 1256198_._3_._peg_._1947, 1256198_._3_._peg_._1584, 1256198_._3_._peg_._1529, 1256198_._3_._peg_._460, 1256198_._3_._peg_._1491, 1256198_._3_._peg_._835, 1256198_._3_._peg_._2485, 1256198_._3_._peg_._234, 1256198_._3_._peg_._235, 1256198_._3_._peg_._233, 1256198_._3_._peg_._2460, 1256198_._3_._peg_._1868